Glycerophospholipid metabolism in Enterococcus faecium UAA825
Subsystem of AGORA2 Enterococcus faecium UAA825, a genome-scale metabolic model of Enterococcus faecium UAA825, version 2.01. It holds 112 reactions and 21 genes.

1. 14-methyl-hexa-decanoyl-ACP[acyl-carrier-protein] transferase (AIHPDCOATA), EC 2.3.1.180
   14-methyl-hexa-decanoyl-ACP + CoA <-> acyl carrier protein + fa12coa,Anteiso-C17:0 CoA Anteisoheptadecanoyl-CoA  (cytosol)
   Genes: SKM_RS07720 or SKM_RS04625

2. 2-methylbutanoyl-CoA[acyl-carrier-protein] transferase (2MBCOATA), EC 2.3.1.180
   2-methylbutanoyl-CoA(4-) + acyl carrier protein <-> 2-methylbutanoyl-ACP,2-methylbutyryl-ACP + CoA  (cytosol)
   Genes: SKM_RS07720 or SKM_RS04625

3. 12-methyl-tetra-decanoyl-ACP[acyl-carrier-protein] transferase (AIPDCOATA), EC 2.3.1.180
   12-methyl-tetra-decanoyl-ACP + CoA <-> acyl carrier protein + fa4coa,Anteiso-C15:0 CoA Anteisopentadecanoyl-CoA  (cytosol)
   Genes: SKM_RS04625 or SKM_RS07720

4. 2-methylpropionyl-CoA[acyl-carrier-protein] transferase (IBCOATA), EC 2.3.1.180
   acyl carrier protein + isobutyryl-CoA(4-) <-> 2-methylpropionyl-ACP,isobutyryl-ACP + CoA  (cytosol)
   Genes: SKM_RS04625 or SKM_RS07720

5. 14-methyl-pentadecanoyl-ACP[acyl-carrier-protein] transferase (IHDCOATA), EC 2.3.1.180
   14-methyl-pentadecanoyl-ACP + CoA <-> acyl carrier protein + fa6coa,Iso-C16:0 CoA Isohexadecanoyl-CoA  (cytosol)
   Genes: SKM_RS04625 or SKM_RS07720

6. 15-methyl-hexa-decanoyl-ACP[acyl-carrier-protein] transferase (IHPDCOATA), EC 2.3.1.180
   15-methyl-hexa-decanoyl-ACP + CoA <-> acyl carrier protein + fa11coa, Iso-C17:0 CoA Isoheptadecanoyl-CoA  (cytosol)
   Genes: SKM_RS07720 or SKM_RS04625

7. 13-methyl-tetra-decanoyl-ACP[acyl-carrier-protein] transferase (IPDCOATA), EC 2.3.1.180
   13-methyl-tetra-decanoyl-ACP + CoA <-> acyl carrier protein + fa3coa,Iso-C15:0 CoA Isopentadecanoyl-CoA  (cytosol)
   Genes: SKM_RS04625 or SKM_RS07720

8. 12-methyl-tridecanoyl-ACP[acyl-carrier-protein] transferase (ITDCOATA), EC 2.3.1.180
   12-methyl-tridecanoyl-ACP + CoA <-> acyl carrier protein + fa1coa,Iso-C14:0 CoA Isotetradecanoyl-CoA  (cytosol)
   Genes: SKM_RS04625 or SKM_RS07720

9. 3-methylbutanoyl-CoA[acyl-carrier-protein] transferase (IVCOATA), EC 2.3.1.180
   acyl carrier protein + Isovaleryl-CoA <-> 3-methylbutanoyl-ACP,isovaleryl-ACP + CoA  (cytosol)
   Genes: SKM_RS07720 or SKM_RS04625

10. hexadecanoyl-ACP[acyl-carrier-protein] transferase (PMTCOATA), EC 2.3.1.180
   CoA + Palmitoyl-ACP (n-C16:0ACP) <-> acyl carrier protein + Palmitoyl-CoA (n-C16:0CoA)  (cytosol)
   Genes: SKM_RS07720 or SKM_RS04625

11. stearyl-ACP[acyl-carrier-protein] transferase (STCOATA), EC 2.3.1.180
   CoA + Octadecanoyl-ACP (n-C18:0ACP) <-> acyl carrier protein + Stearoyl-CoA (n-C18:0CoA)  (cytosol)
   Genes: SKM_RS04625 or SKM_RS07720

12. tetradecanoyl-ACP[acyl-carrier-protein] transferase (TDCOATA), EC 2.3.1.180
   CoA + Myristoyl-ACP (n-C14:0ACP) <-> acyl carrier protein + Tetradecanoyl-CoA (n-C14:0CoA)  (cytosol)
   Genes: SKM_RS04625 or SKM_RS07720

13. myristoyl-1-acylglycerol-3-phosphate O-acyltransferase (ACOAAGPAT140), EC 2.3.1.51
   1-tetradecanoyl-sn-glycerol 3-phosphate + Tetradecanoyl-CoA (n-C14:0CoA) -> CoA + 1,2-ditetradecanoyl-sn-glycerol 3-phosphate  (cytosol)
   Genes: SKM_RS08870

14. CDP-diacylglycerol synthetase (n-C14:0) (DASYN140), EC 2.7.7.41
   CTP + H+ + 1,2-ditetradecanoyl-sn-glycerol 3-phosphate -> CDP-1,2-ditetradecanoylglycerol + Diphosphate  (cytosol)
   Genes: SKM_RS13560

15. Phosphatidylglycerol synthase (n-C14:0) (PGSA140), EC 2.7.8.5
   CDP-1,2-ditetradecanoylglycerol + Glycerol 3-phosphate -> CMP + H+ + Phosphatidylglycerophosphate (ditetradecanoyl, n-C14:0)  (cytosol)
   Genes: SKM_RS04810 or SKM_RS08405

16. stearoyl-1-acylglycerol-3-phosphate O-acyltransferase (ACOAAGPAT180), EC 2.3.1.51
   1-octadecanoyl-sn-glycerol 3-phosphate + Stearoyl-CoA (n-C18:0CoA) -> CoA + 1,2-dioctadecanoyl-sn-glycerol 3-phosphate  (cytosol)
   Genes: SKM_RS08870

17. CDP-diacylglycerol synthetase (n-C18:0) (DASYN180), EC 2.7.7.41
   CTP + H+ + 1,2-dioctadecanoyl-sn-glycerol 3-phosphate -> CDP-1,2-dioctadecanoylglycerol + Diphosphate  (cytosol)
   Genes: SKM_RS13560

18. Phosphatidylglycerol synthase (n-C18:0) (PGSA180), EC 2.7.8.5
   CDP-1,2-dioctadecanoylglycerol + Glycerol 3-phosphate -> CMP + H+ + Phosphatidylglycerophosphate (dioctadecanoyl, n-C18:0)  (cytosol)
   Genes: SKM_RS08405 or SKM_RS04810

19. phosphatidylglycerol phosphate phosphatase (n-C18:0) (PGPP180), EC 3.1.3.27
   H2O + Phosphatidylglycerophosphate (dioctadecanoyl, n-C18:0) -> Phosphatidylglycerol (dioctadecanoyl, n-C18:0) + phosphate  (cytosol)

20. stearoyl-cardiolipin synthase (CLPNS180), EC 2.7.8.-
   2 Phosphatidylglycerol (dioctadecanoyl, n-C18:0) <-> cardiolipin (tetraoctadecanoyl, n-C18:0) + Glycerol  (cytosol)
   Genes: SKM_RS10685 or SKM_RS14990

21. myristoyl-cardiolipin synthase (CLPNS140), EC 2.7.8.-
   2 Phosphatidylglycerol (ditetradecanoyl, n-C14:0) <-> cardiolipin (tetratetradecanoyl, n-C14:0) + Glycerol  (cytosol)
   Genes: SKM_RS10685 or SKM_RS14990

22. palmitoyl-cardiolipin synthase (CLPNS160), EC 2.7.8.-
   2 Phosphatidylglycerol (dihexadecanoyl, n-C16:0) <-> cardiolipin (tetrahexadecanoyl, n-C16:0) + Glycerol  (cytosol)
   Genes: SKM_RS10685 or SKM_RS14990

23. anteisopentadecanoyl-cardiolipin synthase (CLPNSAI15), EC 2.7.8.-
   2 Phosphatidylglycerol (12-methyl-tetradecanoyl, anteiso-C15) <-> cardiolipin (12-methyl-tetradecanoyl, anteiso-C15) + Glycerol  (cytosol)
   Genes: SKM_RS10685 or SKM_RS14990

24. anteisoheptadecanoyl-cardiolipin synthase (CLPNSAI17), EC 2.7.8.-
   2 Phosphatidylglycerol (14-methyl-hexadecanoyl, anteiso-C17) <-> cardiolipin (14-methyl-hexadecanoyl, anteiso-C17) + Glycerol  (cytosol)
   Genes: SKM_RS10685 or SKM_RS14990

25. isotetradecanoyl-cardiolipin synthase (CLPNSI14), EC 2.7.8.-
   2 Phosphatidylglycerol (12-methyltridecanoyl, iso-C14) <-> cardiolipin (12-methyl-tridecanoyl, iso-C14) + Glycerol  (cytosol)
   Genes: SKM_RS10685 or SKM_RS14990

26. isopentadecanoyl-cardiolipin synthase (CLPNSI15), EC 2.7.8.-
   2 Phosphatidylglycerol (13-methyltetradecanoyl, iso-C15) <-> cardiolipin (13-methyl-tetradecanoyl, iso-C15) + Glycerol  (cytosol)
   Genes: SKM_RS10685 or SKM_RS14990

27. isohexadecanoyl-cardiolipin synthase (CLPNSI16), EC 2.7.8.-
   2 Phosphatidylglycerol (14-methylpentadecanoyl, iso-C16) <-> cardiolipin (14-methyl-pentadecanoyl, iso-C16) + Glycerol  (cytosol)
   Genes: SKM_RS14990 or SKM_RS10685

28. isoheptadecanoyl-cardiolipin synthase (CLPNSI17), EC 2.7.8.-
   2 Phosphatidylglycerol (15-methyl-hexadecanoyl, iso-C17) <-> cardiolipin (15-methyl-hexadecanoyl, iso-C17) + Glycerol  (cytosol)
   Genes: SKM_RS10685 or SKM_RS14990

29. Glycerol dehydrogenase (GLYCDx), EC 1.1.1.6
   Glycerol + NAD+ -> glycerone + H+ + NADH  (cytosol)
   Genes: SKM_RS12785 or SKM_RS09600 or SKM_RS12780

30. Glycerol Kinase (GLYK), EC 2.7.1.30
   ATP + Glycerol -> ADP + Glycerol 3-phosphate + H+  (cytosol)
   Genes: SKM_RS04790

31. glycerol-3-phosphate acyltransferase (C12:0) (G3PAT120), EC 2.3.1.15
   Dodecanoyl-ACP (n-C12:0ACP) + Glycerol 3-phosphate -> 1-acyl-sn-glycerol 3-phosphate(2-) + acyl carrier protein  (cytosol)
   Genes: SKM_RS03630 and SKM_RS11035

32. 1-tetradecanoyl-sn-glycerol 3-phosphate O-acyltransferase (n-C12:0) (AGPAT120), EC 2.3.1.51
   1-acyl-sn-glycerol 3-phosphate(2-) + Dodecanoyl-ACP (n-C12:0ACP) -> acyl carrier protein + 1,2-didodecanoyl-sn-glycerol 3-phosphate  (cytosol)
   Genes: SKM_RS08870

33. CDP-diacylglycerol synthetase (n-C12:0) (DASYN120), EC 2.7.7.41
   CTP + H+ + 1,2-didodecanoyl-sn-glycerol 3-phosphate -> CDP-1,2-didodecanoylglycerol + Diphosphate  (cytosol)
   Genes: SKM_RS13560

34. Phosphatidylglycerol synthase (n-C12:0) (PGSA120), EC 2.7.8.5
   CDP-1,2-didodecanoylglycerol + Glycerol 3-phosphate -> CMP + H+ + Phosphatidylglycerophosphate (didodecanoyl, n-C12:0)  (cytosol)
   Genes: SKM_RS08405 or SKM_RS04810

35. glycerol-3-phosphate acyltransferase (C14:0) (G3PAT140), EC 2.3.1.15
   Glycerol 3-phosphate + Myristoyl-ACP (n-C14:0ACP) -> 1-tetradecanoyl-sn-glycerol 3-phosphate + acyl carrier protein  (cytosol)
   Genes: SKM_RS11035 and SKM_RS03630

36. 1-tetradecanoyl-sn-glycerol 3-phosphate O-acyltransferase (n-C14:0) (AGPAT140), EC 2.3.1.51
   1-tetradecanoyl-sn-glycerol 3-phosphate + Myristoyl-ACP (n-C14:0ACP) -> acyl carrier protein + 1,2-ditetradecanoyl-sn-glycerol 3-phosphate  (cytosol)
   Genes: SKM_RS08870

37. glycerol-3-phosphate acyltransferase (C14:1) (G3PAT141), EC 2.3.1.15
   Glycerol 3-phosphate + cis-tetradec-7-enoyl-[acyl-carrier protein] (n-C14:1) -> 1-tetradec-7-enoyl-sn-glycerol 3-phosphate + acyl carrier protein  (cytosol)
   Genes: SKM_RS03630 and SKM_RS11035

38. 1-tetradec-7-enoyl-sn-glycerol 3-phosphate O-acyltransferase (n-C14:1) (AGPAT141), EC 2.3.1.51
   1-tetradec-7-enoyl-sn-glycerol 3-phosphate + cis-tetradec-7-enoyl-[acyl-carrier protein] (n-C14:1) -> acyl carrier protein + 1,2-ditetradec-7-enoyl-sn-glycerol 3-phosphate  (cytosol)
   Genes: SKM_RS08870

39. CDP-diacylglycerol synthetase (n-C14:1) (DASYN141), EC 2.7.7.41
   CTP + H+ + 1,2-ditetradec-7-enoyl-sn-glycerol 3-phosphate -> CDP-1,2-ditetradec-7-enoylglycerol + Diphosphate  (cytosol)
   Genes: SKM_RS13560

40. Phosphatidylglycerol synthase (n-C14:1) (PGSA141), EC 2.7.8.5
   CDP-1,2-ditetradec-7-enoylglycerol + Glycerol 3-phosphate -> CMP + H+ + Phosphatidylglycerophosphate (ditetradec-7-enoyl, n-C14:1)  (cytosol)
   Genes: SKM_RS08405 or SKM_RS04810

41. glycerol-3-phosphate acyltransferase (C16:0) (G3PAT160), EC 2.3.1.15
   Glycerol 3-phosphate + Palmitoyl-ACP (n-C16:0ACP) -> 1-hexadecanoyl-sn-glycerol 3-phosphate + acyl carrier protein  (cytosol)
   Genes: SKM_RS03630 and SKM_RS11035

42. palmitoyl-1-acylglycerol-3-phosphate O-acyltransferase (ACOAAGPAT160), EC 2.3.1.51
   1-hexadecanoyl-sn-glycerol 3-phosphate + Palmitoyl-CoA (n-C16:0CoA) -> CoA + 1,2-dihexadecanoyl-sn-glycerol 3-phosphate  (cytosol)
   Genes: SKM_RS08870

43. CDP-diacylglycerol synthetase (n-C16:0) (DASYN160), EC 2.7.7.41
   CTP + H+ + 1,2-dihexadecanoyl-sn-glycerol 3-phosphate -> CDP-1,2-dihexadecanoylglycerol + Diphosphate  (cytosol)
   Genes: SKM_RS13560

44. Phosphatidylglycerol synthase (n-C16:0) (PGSA160), EC 2.7.8.5
   CDP-1,2-dihexadecanoylglycerol + Glycerol 3-phosphate -> CMP + H+ + Phosphatidylglycerophosphate (dihexadecanoyl, n-C16:0)  (cytosol)
   Genes: SKM_RS04810 or SKM_RS08405

45. 1-hexadecanoyl-sn-glycerol 3-phosphate O-acyltransferase (n-C16:0) (AGPAT160), EC 2.3.1.51
   1-hexadecanoyl-sn-glycerol 3-phosphate + Palmitoyl-ACP (n-C16:0ACP) -> acyl carrier protein + 1,2-dihexadecanoyl-sn-glycerol 3-phosphate  (cytosol)
   Genes: SKM_RS08870

46. glycerol-3-phosphate acyltransferase (C16:1) (G3PAT161), EC 2.3.1.15
   Glycerol 3-phosphate + cis-hexadec-9-enoyl-[acyl-carrier protein] (n-C16:1) -> 1-hexadec-9-enoyl-sn-glycerol 3-phosphate + acyl carrier protein  (cytosol)
   Genes: SKM_RS03630 and SKM_RS11035

47. 1-hexadec-7-enoyl-sn-glycerol 3-phosphate O-acyltransferase (n-C16:1) (AGPAT161), EC 2.3.1.51
   1-hexadec-9-enoyl-sn-glycerol 3-phosphate + cis-hexadec-9-enoyl-[acyl-carrier protein] (n-C16:1) -> acyl carrier protein + 1,2-dihexadec-9-enoyl-sn-glycerol 3-phosphate  (cytosol)
   Genes: SKM_RS08870

48. CDP-diacylglycerol synthetase (n-C16:1) (DASYN161), EC 2.7.7.41
   CTP + H+ + 1,2-dihexadec-9-enoyl-sn-glycerol 3-phosphate -> CDP-1,2-dihexadec-9-enoylglycerol + Diphosphate  (cytosol)
   Genes: SKM_RS13560

49. Phosphatidylglycerol synthase (n-C16:1) (PGSA161), EC 2.7.8.5
   CDP-1,2-dihexadec-9-enoylglycerol + Glycerol 3-phosphate -> CMP + H+ + Phosphatidylglycerophosphate (dihexadec-9-enoyl, n-C16:1)  (cytosol)
   Genes: SKM_RS08405 or SKM_RS04810

50. glycerol-3-phosphate acyltransferase (C18:0) (G3PAT180), EC 2.3.1.15
   Glycerol 3-phosphate + Octadecanoyl-ACP (n-C18:0ACP) -> 1-octadecanoyl-sn-glycerol 3-phosphate + acyl carrier protein  (cytosol)
   Genes: SKM_RS11035 and SKM_RS03630

51. 1-octadecanoyl-sn-glycerol 3-phosphate O-acyltransferase (n-C18:0) (AGPAT180), EC 2.3.1.51
   1-octadecanoyl-sn-glycerol 3-phosphate + Octadecanoyl-ACP (n-C18:0ACP) -> acyl carrier protein + 1,2-dioctadecanoyl-sn-glycerol 3-phosphate  (cytosol)
   Genes: SKM_RS08870

52. glycerol-3-phosphate acyltransferase (C18:1) (G3PAT181), EC 2.3.1.15
   Glycerol 3-phosphate + cis-octadec-11-enoyl-[acyl-carrier protein] (n-C18:1) -> 1-octadec-11-enoyl-sn-glycerol 3-phosphate + acyl carrier protein  (cytosol)
   Genes: SKM_RS11035 and SKM_RS03630

53. 1-octadec-7-enoyl-sn-glycerol 3-phosphate O-acyltransferase (n-C18:1) (AGPAT181), EC 2.3.1.51
   1-octadec-11-enoyl-sn-glycerol 3-phosphate + cis-octadec-11-enoyl-[acyl-carrier protein] (n-C18:1) -> acyl carrier protein + 1,2-dioctadec-11-enoyl-sn-glycerol 3-phosphate  (cytosol)
   Genes: SKM_RS08870

54. CDP-diacylglycerol synthetase (n-C18:1) (DASYN181), EC 2.7.7.41
   CTP + H+ + 1,2-dioctadec-11-enoyl-sn-glycerol 3-phosphate -> CDP-1,2-dioctadec-11-enoylglycerol + Diphosphate  (cytosol)
   Genes: SKM_RS13560

55. Phosphatidylglycerol synthase (n-C18:1) (PGSA181), EC 2.7.8.5
   CDP-1,2-dioctadec-11-enoylglycerol + Glycerol 3-phosphate -> CMP + H+ + Phosphatidylglycerophosphate (dioctadec-11-enoyl, n-C18:1)  (cytosol)
   Genes: SKM_RS08405 or SKM_RS04810

56. anteisopentadecanoyl-glycerol-3-phosphate O-acyltransferase (G3PATAI15), EC 2.3.1.15
   fa4coa,Anteiso-C15:0 CoA Anteisopentadecanoyl-CoA + Glycerol 3-phosphate + H+ -> 1-anteisopentadecanoyl-sn-glycerol 3-phosphate (12-methyl-tetradecanoyl, anteiso-C15) + CoA  (cytosol)
   Genes: SKM_RS03630 and SKM_RS11035

57. anteisopentadecanoyl-1-acylglycerol-3-phosphate O-acyltransferase (ACOAAGPATAI15), EC 2.3.1.51
   1-anteisopentadecanoyl-sn-glycerol 3-phosphate (12-methyl-tetradecanoyl, anteiso-C15) + fa4coa,Anteiso-C15:0 CoA Anteisopentadecanoyl-CoA -> CoA + H+ + 1,2-dianteisopentadecanoyl-sn-glycerol 3-phosphate (12-methyl-tetradecanoyl, anteiso-C15)  (cytosol)
   Genes: SKM_RS08870

58. anteisopentadecanoyl-phosphatidate cytidylyltransferase (DASYNAI15), EC 2.7.7.41
   CTP + H+ + 1,2-dianteisopentadecanoyl-sn-glycerol 3-phosphate (12-methyl-tetradecanoyl, anteiso-C15) -> CDP-1,2-dianteisopentadecanoylglycerol (12-methyl-tetradecanoyl, anteiso-C15) + Diphosphate  (cytosol)
   Genes: SKM_RS13560

59. anteisopentadecanoyl-CDPdiacylglycerolsn-glycerol-3-phosphate 3-phosphatidyltransferase (PGSAAI15), EC 2.7.8.5
   CDP-1,2-dianteisopentadecanoylglycerol (12-methyl-tetradecanoyl, anteiso-C15) + Glycerol 3-phosphate -> CMP + H+ + Phosphatidylglycerophosphate (12-methyl-tetradecanoyl, anteiso-C15)  (cytosol)
   Genes: SKM_RS08405 or SKM_RS04810

60. anteisoheptadecanoyl-glycerol-3-phosphate O-acyltransferase (G3PATAI17), EC 2.3.1.15
   fa12coa,Anteiso-C17:0 CoA Anteisoheptadecanoyl-CoA + Glycerol 3-phosphate -> 1-anteisoheptadecanoyl-sn-glycerol 3-phosphate (14-methyl-hexadecanoyl, anteiso-C17) + CoA  (cytosol)
   Genes: SKM_RS03630 and SKM_RS11035

61. anteisoheptadecanoyl-1-acylglycerol-3-phosphate O-acyltransferase (ACOAAGPATAI17), EC 2.3.1.51
   1-anteisoheptadecanoyl-sn-glycerol 3-phosphate (14-methyl-hexadecanoyl, anteiso-C17) + fa12coa,Anteiso-C17:0 CoA Anteisoheptadecanoyl-CoA -> CoA + 1,2-dianteisoheptadecanoyl-sn-glycerol 3-phosphate (14-methyl-hexadecanoyl, anteiso-C17)  (cytosol)
   Genes: SKM_RS08870

62. anteisoheptadecanoyl-phosphatidate cytidylyltransferase (DASYNAI17), EC 2.7.7.41
   CTP + H+ + 1,2-dianteisoheptadecanoyl-sn-glycerol 3-phosphate (14-methyl-hexadecanoyl, anteiso-C17) -> CDP-1,2-dianteisoheptadecanoylglycerol (14-methyl-hexadecanoyl, anteiso-C17) + Diphosphate  (cytosol)
   Genes: SKM_RS13560

63. anteisoheptadecanoyl-CDPdiacylglycerolsn-glycerol-3-phosphate 3-phosphatidyltransferase (PGSAAI17), EC 2.7.8.5
   CDP-1,2-dianteisoheptadecanoylglycerol (14-methyl-hexadecanoyl, anteiso-C17) + Glycerol 3-phosphate -> CMP + H+ + Phosphatidylglycerophosphate (14-methyl-hexadecanoyl, anteiso-C17)  (cytosol)
   Genes: SKM_RS08405 or SKM_RS04810

64. anteisoheptadecanoyl-Phosphatidylglycerophosphate phosphohydrolase (PGPPAI17), EC 3.1.3.27
   H2O + Phosphatidylglycerophosphate (14-methyl-hexadecanoyl, anteiso-C17) -> Phosphatidylglycerol (14-methyl-hexadecanoyl, anteiso-C17) + phosphate  (cytosol)

65. anteisoheptadecanoyl-CDPdiacylglycerol-serine O-phosphatidyltransferase (PSSAAI17), EC 2.7.8.8
   CDP-1,2-dianteisoheptadecanoylglycerol (14-methyl-hexadecanoyl, anteiso-C17) + L-serine -> CMP + H+ + Phosphatidylserine (14-methyl-hexadecanoyl, anteiso-C17)  (cytosol)

66. anteisoheptadecanoyl-phosphatidylserine decarboxylase (PSDAI17), EC 4.1.1.65
   H+ + Phosphatidylserine (14-methyl-hexadecanoyl, anteiso-C17) -> CO2 + Phosphatidylethanolamine (14-methyl-hexadecanoyl, anteiso-C17)  (cytosol)

67. anteisoheptadecanoyl-phosphatidic acid phosphatase (PAAI17P), EC 3.1.3.4
   H2O + 1,2-dianteisoheptadecanoyl-sn-glycerol 3-phosphate (14-methyl-hexadecanoyl, anteiso-C17) -> 1,2-Dianteisoheptadecanoyl-sn-glycerol + phosphate  (cytosol)

68. anteisoheptadecanoyl-UDP-glucosyltransferase (monoglucosyl) (AIHDUDPMG)
   1,2-Dianteisoheptadecanoyl-sn-glycerol + UDPglucose <-> H+ + Monoglucosyl-1,2 dianteisoheptadecanoylglycerol + UDP  (cytosol)

69. anteisoheptadecanoyl-UDP-glucosyltransferase (diglucosyl) (AIHDUPDG)
   Monoglucosyl-1,2 dianteisoheptadecanoylglycerol + UDPglucose <-> Diglucosyl-1,2 dianteisoheptadecanoylglycerol + H+ + UDP  (cytosol)

70. anteisoheptadecanoyl-Diacylglycerol kinase (IAHDGK), EC 2.7.1.107
   1,2-Dianteisoheptadecanoyl-sn-glycerol + ATP -> ADP + H+ + 1,2-dianteisoheptadecanoyl-sn-glycerol 3-phosphate (14-methyl-hexadecanoyl, anteiso-C17)  (cytosol)
   Genes: SKM_RS14770

71. isotetradecanoyl-glycerol-3-phosphate O-acyltransferase (G3PATI14), EC 2.3.1.15
   Glycerol 3-phosphate + H+ + fa1coa,Iso-C14:0 CoA Isotetradecanoyl-CoA -> 1-isotetradecanoyl-sn-glycerol 3-phosphate (12-methyl-tridecanoyl, iso-C14) + CoA  (cytosol)
   Genes: SKM_RS11035 and SKM_RS03630

72. isotetradecanoyl-1-acylglycerol-3-phosphate O-acyltransferase (ACOAAGPATI14), EC 2.3.1.51
   1-isotetradecanoyl-sn-glycerol 3-phosphate (12-methyl-tridecanoyl, iso-C14) + fa1coa,Iso-C14:0 CoA Isotetradecanoyl-CoA -> CoA + H+ + 1,2-diisotetradecanoyl-sn-glycerol 3-phosphate (12-methyl-tridecanoyl, iso-C14)  (cytosol)
   Genes: SKM_RS08870

73. isotetradecanoyl-phosphatidate cytidylyltransferase (DASYNI14), EC 2.7.7.41
   CTP + H+ + 1,2-diisotetradecanoyl-sn-glycerol 3-phosphate (12-methyl-tridecanoyl, iso-C14) -> CDP-1,2-diisotetradecanoylglycerol (12-methyl-tridecanoyl, iso-C14) + Diphosphate  (cytosol)
   Genes: SKM_RS13560

74. isotetradecanoyl-CDPdiacylglycerolsn-glycerol-3-phosphate 3-phosphatidyltransferase (PGSAI14), EC 2.7.8.5
   CDP-1,2-diisotetradecanoylglycerol (12-methyl-tridecanoyl, iso-C14) + Glycerol 3-phosphate -> CMP + H+ + Phosphatidylglycerophosphate (12-methyltridecanoyl, iso-C14)  (cytosol)
   Genes: SKM_RS08405 or SKM_RS04810

75. isopentadecanoyl-glycerol-3-phosphate O-acyltransferase (G3PATI15), EC 2.3.1.15
   Glycerol 3-phosphate + H+ + fa3coa,Iso-C15:0 CoA Isopentadecanoyl-CoA -> 1-isopentadecanoyl-sn-glycerol 3-phosphate (13-methyl-tetradecanoyl, iso-C15) + CoA  (cytosol)
   Genes: SKM_RS03630 and SKM_RS11035

76. isopentadecanoyl-1-acylglycerol-3-phosphate O-acyltransferase (ACOAAGPATI15), EC 2.3.1.51
   1-isopentadecanoyl-sn-glycerol 3-phosphate (13-methyl-tetradecanoyl, iso-C15) + fa3coa,Iso-C15:0 CoA Isopentadecanoyl-CoA -> CoA + H+ + 1,2-diisopentadecanoyl-sn-glycerol 3-phosphate (13-methyl-tetradecanoyl, iso-C15)  (cytosol)
   Genes: SKM_RS08870

77. isopentadecanoyl-phosphatidate cytidylyltransferase (DASYNI15), EC 2.7.7.41
   CTP + H+ + 1,2-diisopentadecanoyl-sn-glycerol 3-phosphate (13-methyl-tetradecanoyl, iso-C15) -> CDP-1,2-diisopentadecanoylglycerol (13-methyl-tetradecanoyl, iso-C15) + Diphosphate  (cytosol)
   Genes: SKM_RS13560

78. isopentadecanoyl-CDPdiacylglycerolsn-glycerol-3-phosphate 3-phosphatidyltransferase (PGSAI15), EC 2.7.8.5
   CDP-1,2-diisopentadecanoylglycerol (13-methyl-tetradecanoyl, iso-C15) + Glycerol 3-phosphate -> CMP + H+ + Phosphatidylglycerophosphate (13-methyltetradecanoyl, iso-C15)  (cytosol)
   Genes: SKM_RS04810 or SKM_RS08405

79. isohexadecanoyl-glycerol-3-phosphate O-acyltransferase (G3PATI16), EC 2.3.1.15
   Glycerol 3-phosphate + H+ + fa6coa,Iso-C16:0 CoA Isohexadecanoyl-CoA -> 1-isohexadecanoyl-sn-glycerol 3-phosphate (14-methyl-pentadecanoyl, iso-C16) + CoA  (cytosol)
   Genes: SKM_RS11035 and SKM_RS03630

80. isohexadecanoyl-1-acylglycerol-3-phosphate O-acyltransferase (ACOAAGPATI16), EC 2.3.1.51
   1-isohexadecanoyl-sn-glycerol 3-phosphate (14-methyl-pentadecanoyl, iso-C16) + fa6coa,Iso-C16:0 CoA Isohexadecanoyl-CoA -> CoA + H+ + 1,2-diisohexadecanoyl-sn-glycerol 3-phosphate (14-methyl-pentadecanoyl, iso-C16)  (cytosol)
   Genes: SKM_RS08870

81. isohexadecanoyl-phosphatidate cytidylyltransferase (DASYNI16), EC 2.7.7.41
   CTP + H+ + 1,2-diisohexadecanoyl-sn-glycerol 3-phosphate (14-methyl-pentadecanoyl, iso-C16) -> CDP-1,2-diisohexadecanoylglycerol (14-methyl-pentadecanoyl, iso-C16) + Diphosphate  (cytosol)
   Genes: SKM_RS13560

82. isohexadecanoyl-CDPdiacylglycerolsn-glycerol-3-phosphate 3-phosphatidyltransferase (PGSAI16), EC 2.7.8.5
   CDP-1,2-diisohexadecanoylglycerol (14-methyl-pentadecanoyl, iso-C16) + Glycerol 3-phosphate -> CMP + H+ + Phosphatidylglycerophosphate (14-methylpentadecanoyl, iso-C16)  (cytosol)
   Genes: SKM_RS08405 or SKM_RS04810

83. isoheptadecanoyl-glycerol-3-phosphate O-acyltransferase (G3PATI17), EC 2.3.1.15
   Glycerol 3-phosphate + fa11coa, Iso-C17:0 CoA Isoheptadecanoyl-CoA -> 1-isoheptadecanoyl-sn-glycerol 3-phosphate (15-methyl-hexadecanoyl, iso-C17) + CoA  (cytosol)
   Genes: SKM_RS11035 and SKM_RS03630

84. isoheptadecanoyl-1-acylglycerol-3-phosphate O-acyltransferase (ACOAAGPATI17), EC 2.3.1.51
   1-isoheptadecanoyl-sn-glycerol 3-phosphate (15-methyl-hexadecanoyl, iso-C17) + fa11coa, Iso-C17:0 CoA Isoheptadecanoyl-CoA -> CoA + 1,2-diisoheptadecanoyl-sn-glycerol 3-phosphate (15-methyl-hexadecanoyl, iso-C17)  (cytosol)
   Genes: SKM_RS08870

85. isoheptadecanoyl-phosphatidate cytidylyltransferase (DASYNI17), EC 2.7.7.41
   CTP + H+ + 1,2-diisoheptadecanoyl-sn-glycerol 3-phosphate (15-methyl-hexadecanoyl, iso-C17) -> CDP-1,2-diisoheptadecanoylglycerol (15-methyl-hexadecanoyl, iso-C17) + Diphosphate  (cytosol)
   Genes: SKM_RS13560

86. isoheptadecanoyl-CDPdiacylglycerolsn-glycerol-3-phosphate 3-phosphatidyltransferase (PGSAI17), EC 2.7.8.5
   CDP-1,2-diisoheptadecanoylglycerol (15-methyl-hexadecanoyl, iso-C17) + Glycerol 3-phosphate -> CMP + H+ + Phosphatidylglycerophosphate (15-methyl-hexadecanoyl, iso-C17)  (cytosol)
   Genes: SKM_RS08405 or SKM_RS04810

87. isoheptadecanoyl-Phosphatidylglycerophosphate phosphohydrolase (PGPPI17), EC 3.1.3.27
   H2O + Phosphatidylglycerophosphate (15-methyl-hexadecanoyl, iso-C17) -> Phosphatidylglycerol (15-methyl-hexadecanoyl, iso-C17) + phosphate  (cytosol)

88. isoheptadecanoyl-CDPdiacylglycerol-serine O-phosphatidyltransferase (PSSAI17), EC 2.7.8.8
   CDP-1,2-diisoheptadecanoylglycerol (15-methyl-hexadecanoyl, iso-C17) + L-serine -> CMP + H+ + Phosphatidylserine (15-methyl-hexadecanoyl, iso-C17)  (cytosol)

89. isoheptadecanoyl-phosphatidylserine decarboxylase (PSDI17), EC 4.1.1.65
   H+ + Phosphatidylserine (15-methyl-hexadecanoyl, iso-C17) -> CO2 + Phosphatidylethanolamine (15-methyl-hexadecanoyl, iso-C17)  (cytosol)

90. isoheptadecanoyl-phosphatidic acid phosphatase (PAI17P), EC 3.1.3.4
   H2O + 1,2-diisoheptadecanoyl-sn-glycerol 3-phosphate (15-methyl-hexadecanoyl, iso-C17) -> 1,2-Diisoheptadecanoyl-sn-glycerol + phosphate  (cytosol)

91. isoheptadecanoyl-Diacylglycerol kinase (IHDGK), EC 2.7.1.107
   1,2-Diisoheptadecanoyl-sn-glycerol + ATP -> ADP + H+ + 1,2-diisoheptadecanoyl-sn-glycerol 3-phosphate (15-methyl-hexadecanoyl, iso-C17)  (cytosol)
   Genes: SKM_RS14770

92. glycerol-3-phosphate cytidylyltransferase (G3PCT), EC 2.7.7.39
   CTP + Glycerol 3-phosphate + H+ -> CDPglycerol + Diphosphate  (cytosol)

93. Glycerol-3-Phosphate Dehydrogenase (NAD) (G3PD1), EC 1.1.1.94
   Glycerol 3-phosphate + NAD+ <-> Dihydroxyacetone phosphate + H+ + NADH  (cytosol)
   Genes: SKM_RS09755 or SKM_RS14915

94. glycerol-3-phosphate dehydrogenase (NADP) (G3PD2), EC 1.1.1.94
   Glycerol 3-phosphate + NADP+ -> Dihydroxyacetone phosphate + H+ + NADPH  (cytosol)
   Genes: SKM_RS14915 or SKM_RS09755

95. glycerol 3 phosphate oxidase (G3PO), EC 1.1.3.21
   Glycerol 3-phosphate + O2 -> Dihydroxyacetone phosphate + Hydrogen peroxide  (cytosol)
   Genes: SKM_RS04795

96. Phosphatidylserine syntase (n-C18:0) (PSSA180), EC 2.7.8.8
   CDP-1,2-dioctadecanoylglycerol + L-serine -> CMP + H+ + phosphatidylserine (dioctadecanoyl, n-C18:0)  (cytosol)

97. Phosphatidylserine decarboxylase (n-C18:0) (PSD180), EC 4.1.1.65
   H+ + phosphatidylserine (dioctadecanoyl, n-C18:0) -> CO2 + phosphatidylethanolamine (dioctadecanoyl, n-C18:0)  (cytosol)

98. apolipoprotein N acyl transferase (APAT), EC 2.3.1.-
   Acetyl-CoA + H2O + 2,3,4,5-Tetrahydrodipicolinate <-> N Acetyl L 2 amino 6 oxopimelate + CoA  (cytosol)
   Genes: 1157464.3.459.peg

99. diacylglycerol kinase (n-C12:0) (DAGK120), EC 2.7.1.107
   1,2-Diacyl-sn-glycerol (didodecanoyl, n-C12:0) + ATP -> ADP + H+ + 1,2-didodecanoyl-sn-glycerol 3-phosphate  (cytosol)
   Genes: SKM_RS14770

100. diacylglycerol kinase (n-C14:0) (DAGK140), EC 2.7.1.107
   1,2-Diacyl-sn-glycerol (ditetradecanoyl, n-C14:0) + ATP -> ADP + H+ + 1,2-ditetradecanoyl-sn-glycerol 3-phosphate  (cytosol)
   Genes: SKM_RS14770

101. diacylglycerol kinase (n-C14:1) (DAGK141), EC 2.7.1.107
   1,2-Diacyl-sn-glycerol (ditetradec-7-enoyl, n-C14:1) + ATP -> ADP + H+ + 1,2-ditetradec-7-enoyl-sn-glycerol 3-phosphate  (cytosol)
   Genes: SKM_RS14770

102. diacylglycerol kinase (n-C16:0) (DAGK160), EC 2.7.1.107
   1,2-Diacyl-sn-glycerol (dihexadecanoyl, n-C16:0) + ATP -> ADP + H+ + 1,2-dihexadecanoyl-sn-glycerol 3-phosphate  (cytosol)
   Genes: SKM_RS14770

103. diacylglycerol kinase (n-C16:1) (DAGK161), EC 2.7.1.107
   1,2-Diacyl-sn-glycerol (dihexadec-9-enoyl, n-C16:1) + ATP -> ADP + H+ + 1,2-dihexadec-9-enoyl-sn-glycerol 3-phosphate  (cytosol)
   Genes: SKM_RS14770

104. diacylglycerol kinase (n-C18:0) (DAGK180), EC 2.7.1.107
   1,2-Diacyl-sn-glycerol (dioctadecanoyl, n-C18:0) + ATP -> ADP + H+ + 1,2-dioctadecanoyl-sn-glycerol 3-phosphate  (cytosol)
   Genes: SKM_RS14770

105. diacylglycerol kinase (n-C18:1) (DAGK181), EC 2.7.1.107
   1,2-Diacyl-sn-glycerol (dioctadec-11-enoyl, n-C18:1) + ATP -> ADP + H+ + 1,2-dioctadec-11-enoyl-sn-glycerol 3-phosphate  (cytosol)
   Genes: SKM_RS14770

106. Glycerophosphodiester Phosphodiesterase (Glycerophosphocholine) (GPDDA1), EC 3.1.4.2, 3.1.4.46
   sn-Glycero-3-phosphocholine + H2O -> Choline + Glycerol 3-phosphate + H+  (cytosol)
   Genes: SKM_RS13805 or SKM_RS15690

107. Glycerophosphodiester phosphodiesterase (Glycerophosphoethanolamine) (GPDDA2), EC 3.1.4.46
   sn-Glycero-3-phosphoethanolamine + H2O -> Ethanolamine + Glycerol 3-phosphate + H+  (cytosol)
   Genes: SKM_RS13805 or SKM_RS15690

108. Glycerophosphodiester phosphodiesterase (Glycerophosphoglycerol) (GPDDA4), EC 3.1.4.46
   Glycerophosphoglycerol + H2O -> Glycerol 3-phosphate + Glycerol + H+  (cytosol)
   Genes: SKM_RS15690 or SKM_RS13805

109. anteisopentadecanoyl-Diacylglycerol kinase (IAPDGK), EC 2.7.1.107
   1,2-Dianteisopentadecanoyl-sn-glycerol + ATP -> ADP + H+ + 1,2-dianteisopentadecanoyl-sn-glycerol 3-phosphate (12-methyl-tetradecanoyl, anteiso-C15)  (cytosol)
   Genes: SKM_RS14770

110. isohexadecanoyl-Diacylglycerol kinase (IHXDGK), EC 2.7.1.107
   1,2-Diisohexadecanoyl-sn-glycerol + ATP -> ADP + H+ + 1,2-diisohexadecanoyl-sn-glycerol 3-phosphate (14-methyl-pentadecanoyl, iso-C16)  (cytosol)
   Genes: SKM_RS14770

111. isopentadecanoyl-Diacylglycerol kinase (IPDGK), EC 2.7.1.107
   1,2-Diisopentadecanoyl-sn-glycerol + ATP -> ADP + H+ + 1,2-diisopentadecanoyl-sn-glycerol 3-phosphate (13-methyl-tetradecanoyl, iso-C15)  (cytosol)
   Genes: SKM_RS14770

112. isotetradecanoyl-Diacylglycerol kinase (ITDGK), EC 2.7.1.107
   1,2-Diisotetradecanoyl-sn-glycerol + ATP -> ADP + H+ + 1,2-diisotetradecanoyl-sn-glycerol 3-phosphate (12-methyl-tridecanoyl, iso-C14)  (cytosol)
   Genes: SKM_RS14770